820.5511 (emmamglass/PATHGENN): Drug metabolism - cytochrome P450
Organism: Bacteroides uniformis
4 reactions and 3 genes.
The model file names no subsystems; reactions are grouped by the subsystem or pathway that their identifiers have in BiGG, VMH, KEGG or MetaCyc, so a group may be only a fragment of its pathway.
Identifiers like bfr:BF1290 are KEGG genes, often of other species, which seem to stand in for this genome's matching genes.

1. 2-phenyl-1,3-propanediol monocarbamate:NAD+ oxidoreductase (rxn11834_c), EC 1.1.1.1
   2-Phenyl-1,3-propanediol monocarbamate + NAD ⇌ 3-Carbamoyl-2-phenylpropionaldehyde + NADH + H+  (cytosol)
   Genes: bfr:BF1290 or bvu:BVU_0760

2. 4-hydroxy-5-phenyltetrahydro-1,3-oxazin-2-one:NAD+ oxidoreductase (rxn11838_c), EC 1.1.1.1
   4-Hydroxy-5-phenyltetrahydro-1,3-oxazin-2-one + NAD → 5-Phenyl-1,3-oxazinane-2,4-dione + NADH + H+  (cytosol)
   Genes: bfr:BF1290 or bvu:BVU_0760

3. alcophosphamide:NAD+ oxidoreductase (rxn11809_c), EC 1.1.1.1
   Aldophosphamide + NADH + H+ ⇌ Alcophosphamide + NAD  (cytosol)
   Genes: bfr:BF1290 or bvu:BVU_0760

4. 4-Glutathionyl Cyclophosphamide Hydrolase (rxn11808_c), EC 2.5.1.18
   GSH + Aldophosphamide ⇌ 4-Glutathionyl cyclophosphamide + H2O  (cytosol)
   Genes: hsi:BOX17_13615